pyrimidine deoxyribonucleotides de novo biosynthesis I in Isoalcanivorax pacificus
Subsystem of Alcanivorax-pacificus (paromita98/RECONSTRUCTION-OF-GENOME-SCALE-METABOLIC-MODEL), a genome-scale metabolic model of Isoalcanivorax pacificus. It holds 50 reactions and 8 genes.

1. ATP phosphohydrolase (protein-secreting) (rxn00062_c0), EC 7.1.2.2, 3.6.3.14
   H2O + ATP => Phosphate + H+ + ADP  (cytosol)
   Genes: NZ_CP004387_1_4090382_4088841 or NZ_CP004387_1_3966309_3965548

2. NAD+ phosphohydrolase (rxn00076_c0), EC 3.6.1.23, 3.6.1.9, 3.6.1.19
   H2O + NAD => 2 H+ + AMP + Nicotinamide ribonucleotide  (cytosol)
   Genes: NZ_CP004387_1_87064_86627

3. ATP:2'-deoxy-5-hydroxymethylcytidine-5'-diphosphate phosphotransferase (rxn00107_c0), EC 2.7.4.6
   ATP + 2'-Deoxy-5-hydroxymethylcytidine-5'-diphosphate <=> ADP + 2'-Deoxy-5-hydroxymethylcytidine-5'-triphosphate  (cytosol)
   Genes: NZ_CP004387_1_794327_794755

4. ATP:UDP phosphotransferase (rxn00117_c0), EC 2.7.4.6
   ATP + UDP <=> ADP + UTP  (cytosol)
   Genes: NZ_CP004387_1_794327_794755

5. UTP phosphohydrolase (rxn00120_c0), EC 3.6.1.15
   H2O + UTP => Phosphate + H+ + UDP  (cytosol)

6. Uridine triphosphate pyrophosphohydrolase (rxn00463_c0), EC 3.6.1.23, 3.6.1.9, 3.6.1.19
   H2O + UTP => PPi + 2 H+ + UMP  (cytosol)
   Genes: NZ_CP004387_1_87064_86627

7. FAD nucleotidohydrolase (rxn00121_c0), EC 3.6.1.23, 3.6.1.9, 3.6.1.19
   H2O + FAD => 2 H+ + AMP + FMN  (cytosol)
   Genes: NZ_CP004387_1_87064_86627

8. TMDSf (rxn11007_c0), EC 2.1.1.45
   5-10-Methylenetetrahydrofolate + dUMP + FMNH2 <=> H+ + FMN + Tetrahydrofolate + dTMP  (cytosol)
   Genes: NZ_CP004387_1_239327_240157

9. ATP:dTMP phosphotransferase (rxn01513_c0), EC 2.7.4.12, 2.7.4.13, 2.7.4.9
   H+ + ATP + dTMP <=> ADP + dTDP  (cytosol)
   Genes: NZ_CP004387_1_1883218_1883832 or NZ_CP004387_1_64233_63628

10. ATP:dTDP phosphotransferase (rxn01512_c0), EC 2.7.4.6
   ATP + dTDP <=> ADP + TTP  (cytosol)
   Genes: NZ_CP004387_1_794327_794755

11. NUCLEOSIDE-TRIPHOSPHATASE-RXN (rxn38189_c0), EC 3.6.1.15
   H2O + TTP => Phosphate + H+ + dTDP  (cytosol)

12. UDP-glucose glucophosphohydrolase (rxn00212_c0), EC 3.6.1.23, 3.6.1.9, 3.6.1.19
   H2O + UDP-glucose => 2 H+ + UMP + Glucose-1-phosphate  (cytosol)
   Genes: NZ_CP004387_1_87064_86627

13. ATP:GDP phosphotransferase (rxn00237_c0), EC 2.7.4.6
   ATP + GDP <=> ADP + GTP  (cytosol)
   Genes: NZ_CP004387_1_794327_794755

14. GTP phosphohydrolase (vesicle-releasing) (rxn00241_c0), EC 3.6.1.15
   H2O + GTP => Phosphate + H+ + GDP  (cytosol)

15. GTP diphosphohydrolase (diphosphate-forming) (rxn00301_c0), EC 3.6.1.23, 3.6.1.9, 3.6.1.19
   H2O + GTP => PPi + 2 H+ + GMP  (cytosol)
   Genes: NZ_CP004387_1_87064_86627

16. 3'-phosphoadenylyl-sulfate sulfohydrolase (rxn00359_c0), EC 3.6.1.23, 3.6.1.9, 3.6.1.19
   H2O + 3-phosphoadenylylsulfate => 2 H+ + Adenosine 3-5-bisphosphate + Sulfate  (cytosol)
   Genes: NZ_CP004387_1_87064_86627

17. Thiamin diphosphate phosphohydrolase (rxn00436_c0), EC 3.6.1.15
   H2O + TPP => Phosphate + 2 H+ + Thiamine phosphate  (cytosol)

18. XTP pyrophosphohydrolase (rxn01962_c0), EC 3.6.1.23, 3.6.1.9, 3.6.1.19
   H2O + XTP => PPi + 2 H+ + XMP  (cytosol)
   Genes: NZ_CP004387_1_87064_86627

19. Deamino-NAD+ nucleotidohydrolase (rxn02154_c0), EC 3.6.1.23, 3.6.1.9, 3.6.1.19
   H2O + Deamido-NAD => 2 H+ + AMP + Nicotinate ribonucleotide  (cytosol)
   Genes: NZ_CP004387_1_87064_86627

20. Dephospho-CoA nucleotidohydrolase (rxn02176_c0), EC 3.6.1.23, 3.6.1.9, 3.6.1.19
   H2O + Dephospho-CoA => 2 H+ + AMP + Phosphopantetheine  (cytosol)
   Genes: NZ_CP004387_1_87064_86627

21. Dinucleotide nucleotidohydrolase (rxn05763_c0), EC 3.6.1.23, 3.6.1.9, 3.6.1.19
   H2O + Dinucleotide => 2 Mononucleotide  (cytosol)
   Genes: NZ_CP004387_1_87064_86627

22. nucleoside-triphosphatase (XTP) (rxn09012_c0), EC 3.6.1.15
   H2O + XTP => Phosphate + H+ + XDP  (cytosol)

23. inosine triphosphate pyrophosphatase (rxn11771_c0), EC 3.6.1.23, 3.6.1.9, 3.6.1.19
   H2O + 6-Thioinosine-5'-triphosphate => PPi + H+ + 6-Thioinosine 5'-monophosphate  (cytosol)
   Genes: NZ_CP004387_1_87064_86627

24. ATP:nucleoside-diphosphate phosphotransferase (rxn00238_c0), EC 2.7.4.6
   ATP + NDP <=> ADP + NTP  (cytosol)
   Genes: NZ_CP004387_1_794327_794755

25. NTP phosphohydrolase (rxn01666_c0), EC 3.6.1.15
   H2O + NTP => Phosphate + H+ + NDP  (cytosol)

26. CTP phosphohydrolase (rxn00408_c0), EC 3.6.1.15
   H2O + CTP => Phosphate + H+ + CDP  (cytosol)

27. ATP:CDP phosphotransferase (rxn00409_c0), EC 2.7.4.6
   ATP + CDP <=> ADP + CTP  (cytosol)
   Genes: NZ_CP004387_1_794327_794755

28. 2'-Deoxycytidine diphosphate:oxidized-thioredoxin 2'-oxidoreductase (rxn06076_c0), EC 1.17.4.1
   CDP + trdrd => H2O + dCDP + trdox  (cytosol)
   Genes: NZ_CP004387_1_1320852_1318054

29. ATP:dCDP phosphotransferase (rxn01673_c0), EC 2.7.4.6
   ATP + dCDP <=> ADP + dCTP  (cytosol)
   Genes: NZ_CP004387_1_794327_794755

30. nucleoside triphosphate phosphohydrolase (rxn10584_c0), EC 3.6.1.15
   H2O + dCTP => Phosphate + H+ + dCDP  (cytosol)

31. 2'-Deoxyribonucleoside diphosphate:oxidized-thioredoxin 2'-oxidoreductase (rxn06641_c0), EC 1.17.4.1
   H2O + trdox + 2'-Deoxyribonucleoside diphosphate <=> trdrd + Ribonucleoside diphosphate  (cytosol)
   Genes: NZ_CP004387_1_1320852_1318054

32. 2'-Deoxyadenosine 5'-diphosphate:oxidized-thioredoxin 2'-oxidoreductase (rxn05231_c0), EC 1.17.4.1
   ADP + trdrd => H2O + dADP + trdox  (cytosol)
   Genes: NZ_CP004387_1_1320852_1318054

33. ATP:dADP phosphotransferase (rxn00839_c0), EC 2.7.4.6
   ATP + dADP <=> ADP + dATP  (cytosol)
   Genes: NZ_CP004387_1_794327_794755

34. nucleoside triphosphate phosphohydrolase (rxn10583_c0), EC 3.6.1.15
   H2O + dATP => Phosphate + H+ + dADP  (cytosol)

35. 2'-Deoxyguanosine 5'-diphosphate:oxidized-thioredoxin 2'-oxidoreductase (rxn05233_c0), EC 1.17.4.1
   GDP + trdrd => H2O + dGDP + trdox  (cytosol)
   Genes: NZ_CP004387_1_1320852_1318054

36. ATP:dGDP phosphotransferase (rxn01353_c0), EC 2.7.4.6
   ATP + dGDP <=> ADP + dGTP  (cytosol)
   Genes: NZ_CP004387_1_794327_794755

37. 2'-Deoxyguanosine 5'-triphosphate diphosphohydrolase (rxn01351_c0), EC 3.6.1.23, 3.6.1.9, 3.6.1.19
   H2O + dGTP => PPi + 2 H+ + dGMP  (cytosol)
   Genes: NZ_CP004387_1_87064_86627

38. nucleoside triphosphate phosphohydrolase (rxn09516_c0), EC 3.6.1.15
   H2O + dGTP => Phosphate + H+ + dGDP  (cytosol)

39. 2'-Deoxyuridine 5'-diphosphate:oxidized-thioredoxin 2'-oxidoreductase (rxn06075_c0), EC 1.17.4.1
   UDP + trdrd => H2O + dUDP + trdox  (cytosol)
   Genes: NZ_CP004387_1_1320852_1318054

40. ATP:dUMP phosphotransferase (rxn01517_c0), EC 2.7.4.12, 2.7.4.13, 2.7.4.9
   H+ + ATP + dUMP <=> ADP + dUDP  (cytosol)
   Genes: NZ_CP004387_1_1883218_1883832

41. ATP:dUDP phosphotransferase (rxn01678_c0), EC 2.7.4.6
   ATP + dUDP <=> ADP + dUTP  (cytosol)
   Genes: NZ_CP004387_1_794327_794755

42. dUTP nucleotidohydrolase (rxn01519_c0), EC 3.6.1.23, 3.6.1.9, 3.6.1.19
   H2O + dUTP => PPi + 2 H+ + dUMP  (cytosol)
   Genes: NZ_CP004387_1_87064_86627

43. 5,10-Methylenetetrahydrofolate:dUMP C-methyltransferase (rxn01520_c0), EC 2.1.1.45
   5-10-Methylenetetrahydrofolate + dUMP => Dihydrofolate + dTMP  (cytosol)
   Genes: NZ_CP004387_1_239327_240157

44. dUTP nucleotidohydrolase (rxn01677_c0), EC 3.6.1.15
   H2O + dUTP => Phosphate + H+ + dUDP  (cytosol)

45. ITP phosphohydrolase (rxn00513_c0), EC 3.6.1.15
   H2O + ITP => Phosphate + H+ + IDP  (cytosol)

46. ATP:IDP phosphotransferase (rxn00515_c0), EC 2.7.4.6
   ATP + IDP <=> ADP + ITP  (cytosol)
   Genes: NZ_CP004387_1_794327_794755

47. Inosine 5'-triphosphate pyrophosphohydrolase (rxn00514_c0), EC 3.6.1.23, 3.6.1.9, 3.6.1.19
   H2O + ITP => PPi + 2 H+ + IMP  (cytosol)
   Genes: NZ_CP004387_1_87064_86627

48. ATP:dIDP phosphotransferase (rxn02517_c0), EC 2.7.4.6
   ATP + dIDP <=> ADP + dITP  (cytosol)
   Genes: NZ_CP004387_1_794327_794755

49. 2'-Deoxyinosine-5'-triphosphate pyrophosphohydrolase (rxn02518_c0), EC 3.6.1.23, 3.6.1.9, 3.6.1.19
   H2O + dITP => PPi + 2 H+ + dIMP  (cytosol)
   Genes: NZ_CP004387_1_87064_86627

50. nucleoside-triphosphatase (dITP) (rxn09011_c0), EC 3.6.1.15
   H2O + dITP => Phosphate + H+ + dIDP  (cytosol)